Arginine and proline metabolism in an organism or community that the file does not name
Subsystem of L_rhamnosus_GG (RLChang-Lab/iGR413-LGG), a genome-scale metabolic model of an organism or community that the file does not name. It holds 11 reactions and 6 genes.

1. L hydroxyproline reductase NAD, EC 1.5.1.2
   NADH + L 1 Pyrroline 3 hydroxy 5 carboxylate + 2 H+ => NAD+ + Trans 4 Hydroxy L proline  (cytoplasm)
   Genes: LGG_01863

2. Gamma-glutamyl-gamma-aminobutyric acid hydrolase, EC 3.5.1.94
   H2O + Gamma-glutamyl-gamma aminobutyric acid <=> 4-Aminobutanoate + L-Glutamate  (cytoplasm)
   Genes: LGG_01251

3. Glutamate 5-kinase (m), EC 2.7.2.11
   L-Glutamate + ATP => L-Glutamate 5-phosphate + ADP  (cytoplasm)
   Genes: LGG_02366

4. Glutamate-5-semialdehyde dehydrogenase, EC 1.2.1.41
   NADPH + L-Glutamate 5-phosphate + H+ => L-Glutamate 5-semialdehyde + NADP+ + Phosphate  (cytoplasm)
   Genes: LGG_02365

5. L-glutamate 5-semialdehyde dehydratase (spontaneous)
   L-Glutamate 5-semialdehyde <=> (S)-1-Pyrroline-5-carboxylate + H2O  (cytoplasm)

6. Proline oxidase (L-proline, NADP), EC 1.5.1.2
   NADPH + (S)-1-Pyrroline-5-carboxylate + H+ => L-Proline + NADP+  (cytoplasm)
   Genes: LGG_01863

7. Proline oxidase  NAD, EC 1.5.1.2
   NADH + (S)-1-Pyrroline-5-carboxylate + H+ => NAD+ + L-Proline  (cytoplasm)
   Genes: LGG_01863

8. L-erythro-4-Hydroxyglutamate + 2-Oxoglutarate <=> (4R)-4-Hydroxy-2-oxoglutarate + L-Glutamate, EC 2.6.1.23, 2.6.1.1
   L erythro 4 Hydroxyglutamate + 2-Oxoglutarate <=> D 4 Hydroxy 2 oxoglutarate + L-Glutamate  (cytoplasm)
   Genes: LGG_01492

9. (4R)-4-Hydroxy-2-oxoglutarate <=> Pyruvate + Glyoxylate, EC 4.1.3.16
   D 4 Hydroxy 2 oxoglutarate <=> Glyoxylate + Pyruvate  (cytoplasm)
   Genes: LGG_00052

10. Ornithine Decarboxylase, EC 4.1.1.17
   L Ornithine + H+ => CO2 + Putrescine  (cytoplasm)

11. L hydroxyproline reductase NADP, EC 1.5.1.2
   NADPH + L 1 Pyrroline 3 hydroxy 5 carboxylate + 2 H+ => NADP+ + Trans 4 Hydroxy L proline  (cytoplasm)
   Genes: LGG_01863

Genes: LGG_01863, LGG_02366, LGG_02365, LGG_01251, LGG_00052, LGG_01492